One subsystem of AGORA2 Actinobacillus pleuropneumoniae serovar 2 str 4226, a genome-scale metabolic model of Actinobacillus pleuropneumoniae serovar 2 str 4226, version 2.01: 303 reactions (part 1 of 2).

1. 2-Demethylmenaquinone 8 diffusion extracellular to periplasm
   2-Demethylmenaquinone 8 [extracellular space] <=> 2-Demethylmenaquinone 8 [periplasm]

2. 2-Demethylmenaquinone 8 uptake via ABC transporter, periplasmatic
   2-Demethylmenaquinone 8 [periplasm] + ATP [cytosol] + H2O [cytosol] => 2-Demethylmenaquinone 8 [cytosol] + ADP [cytosol] + H+ [cytosol] + phosphate [cytosol]

3. L-dopa diffusion extracellular to periplasm
   L-dopa [extracellular space] <=> L-dopa [periplasm]

4. L-Dopa/Dopamine antiport, periplasmatic
   L-dopa [periplasm] + Dopamine [cytosol] <=> L-dopa [cytosol] + Dopamine [periplasm]

5. Dopamine diffusion extracellular to periplasm
   Dopamine [extracellular space] <=> Dopamine [periplasm]

6. 4-Aminobenzoate diffusion extracellular to periplasm
   4-Aminobenzoate [extracellular space] <=> 4-Aminobenzoate [periplasm]

7. 5-Fluorouracil diffusion extracellular to periplasm
   5-Fluorouracil [extracellular space] <=> 5-Fluorouracil [periplasm]

8. 5-Fluorouracil transport via Faciliated Diffusion, periplasmatic
   5-Fluorouracil [periplasm] <=> 5-Fluorouracil [cytosol]

9. 7-Aminoclonazepam diffusion extracellular to periplasm
   7-Aminoclonazepam [extracellular space] <=> 7-Aminoclonazepam [periplasm]

10. 7-Aminoclonazepam transport, reversible, hypothetical reaction, periplasmatic
   7-Aminoclonazepam [periplasm] <=> 7-Aminoclonazepam [cytosol]

11. acetaldehyde diffusion extracellular to periplasm
   Acetaldehyde [extracellular space] <=> Acetaldehyde [periplasm]

12. Acetaldehyde Reversible Transport, periplasmatic
   Acetaldehyde [periplasm] <=> Acetaldehyde [cytosol]

13. N-acetyl-D-glucosamine diffusion extracellular to periplasm
   N-acetyl-D-glucosamine [extracellular space] <=> N-acetyl-D-glucosamine [periplasm]

14. N-Acetyl-D-glucosamine transport via PEP:Pyr PTS, periplasmatic
   N-acetyl-D-glucosamine [periplasm] + Phosphoenolpyruvate [cytosol] => N-acetyl-D-glucosamine 6-phosphate(2-) [cytosol] + Pyruvate [cytosol]

15. N-acetylneuraminate diffusion extracellular to periplasm
   N-acetylneuraminate [extracellular space] <=> N-acetylneuraminate [periplasm]

16. N-acetylneuraminic acid uptake via ABC transporter, periplasmatic
   N-acetylneuraminate [periplasm] + ATP [cytosol] + H2O [cytosol] => N-acetylneuraminate [cytosol] + ADP [cytosol] + H+ [cytosol] + phosphate [cytosol]

17. acetate diffusion extracellular to periplasm
   Acetate [extracellular space] <=> Acetate [periplasm]

18. acetate transporter, periplasmatic
   Acetate [periplasm] <=> Acetate [cytosol]

19. Adenine diffusion extracellular to periplasm
   Adenine [extracellular space] <=> Adenine [periplasm]

20. Adenosylcobalamin diffusion extracellular to periplasm
   Adenosylcobalamin [extracellular space] <=> Adenosylcobalamin [periplasm]

21. Adenosylcobalamin transport via ABC system, periplasmatic
   Adenosylcobalamin [periplasm] + ATP [cytosol] + H2O [cytosol] => Adenosylcobalamin [cytosol] + ADP [cytosol] + H+ [cytosol] + phosphate [cytosol]

22. 2-Oxoglutarate diffusion extracellular to periplasm
   2-Oxoglutarate [extracellular space] <=> 2-Oxoglutarate [periplasm]

23. 2-oxoglutarate reversible transport via symport, periplasmatic
   2-Oxoglutarate [periplasm] + H+ [periplasm] <=> 2-Oxoglutarate [cytosol] + H+ [cytosol]

24. L-alanyl-L-aspartate diffusion extracellular to periplasm
   L-alanyl-L-aspartate [extracellular space] <=> L-alanyl-L-aspartate [periplasm]

25. L-alanyl-L-aspartate transport via ABC system, periplasmatic
   L-alanyl-L-aspartate [periplasm] + ATP [cytosol] + H2O [cytosol] => ADP [cytosol] + L-alanyl-L-aspartate [cytosol] + H+ [cytosol] + phosphate [cytosol]

26. L-alanyl-L-glutamine diffusion extracellular to periplasm
   L-alanyl-L-glutamine [extracellular space] <=> L-alanyl-L-glutamine [periplasm]

27. L-alanyl-L-glutamine transport via ABC system, periplasmatic
   L-alanyl-L-glutamine [periplasm] + ATP [cytosol] + H2O [cytosol] => ADP [cytosol] + L-alanyl-L-glutamine [cytosol] + H+ [cytosol] + phosphate [cytosol]

28. L-alanyl-L-glutamate diffusion extracellular to periplasm
   L-alanyl-L-glutamate [extracellular space] <=> L-alanyl-L-glutamate [periplasm]

29. L-alanyl-L-glutamate transport via ABC system, periplasmatic
   L-alanyl-L-glutamate [periplasm] + ATP [cytosol] + H2O [cytosol] => ADP [cytosol] + L-alanyl-L-glutamate [cytosol] + H+ [cytosol] + phosphate [cytosol]

30. L-alanylglycine diffusion extracellular to periplasm
   L-alanylglycine [extracellular space] <=> L-alanylglycine [periplasm]

31. L-alanylglycine transport via ABC system, periplasmatic
   L-alanylglycine [periplasm] + ATP [cytosol] + H2O [cytosol] => ADP [cytosol] + L-alanylglycine [cytosol] + H+ [cytosol] + phosphate [cytosol]

32. L-alanyl-L-histidine diffusion extracellular to periplasm
   L-alanyl-L-histidine [extracellular space] <=> L-alanyl-L-histidine [periplasm]

33. L-alanyl-L-histidine transport via ABC system, periplasmatic
   L-alanyl-L-histidine [periplasm] + ATP [cytosol] + H2O [cytosol] => ADP [cytosol] + L-alanyl-L-histidine [cytosol] + H+ [cytosol] + phosphate [cytosol]

34. L-alanyl-L-leucine diffusion extracellular to periplasm
   L-alanyl-L-leucine [extracellular space] <=> L-alanyl-L-leucine [periplasm]

35. L-alanyl-L-leucine transport via ABC system, periplasmatic
   L-alanyl-L-leucine [periplasm] + ATP [cytosol] + H2O [cytosol] => ADP [cytosol] + L-alanyl-L-leucine [cytosol] + H+ [cytosol] + phosphate [cytosol]

36. L-alanyl-L-threonine diffusion extracellular to periplasm
   L-alanyl-L-threonine [extracellular space] <=> L-alanyl-L-threonine [periplasm]

37. L-alanyl-L-threonine transport via ABC system, periplasmatic
   L-alanyl-L-threonine [periplasm] + ATP [cytosol] + H2O [cytosol] => ADP [cytosol] + L-alanyl-L-threonine [cytosol] + H+ [cytosol] + phosphate [cytosol]

38. L-alanine diffusion extracellular to periplasm
   L-alanine [extracellular space] <=> L-alanine [periplasm]

39. L-Alanine Reversible Transport via Proton Symport, periplasmatic
   L-alanine [periplasm] + H+ [periplasm] <=> L-alanine [cytosol] + H+ [cytosol]

40. 7-Amino Nitrozepam diffusion extracellular to periplasm
   7-Amino Nitrozepam [extracellular space] <=> 7-Amino Nitrozepam [periplasm]

41. 7-Amino Nitrozepam transport, reversible, hypothetical reaction, periplasmatic
   7-Amino Nitrozepam [periplasm] <=> 7-Amino Nitrozepam [cytosol]

42. Arbutin diffusion extracellular to periplasm
   Arbutin [extracellular space] <=> Arbutin [periplasm]

43. arbutin transport via PEP:Pyr PTS, periplasmatic
   Arbutin [periplasm] + Phosphoenolpyruvate [cytosol] => Arbutin 6-phosphate [cytosol] + Pyruvate [cytosol]

44. L-arginine diffusion extracellular to periplasm
   L-arginine [extracellular space] <=> L-arginine [periplasm]

45. L-arginine transport via ABC system, periplasmatic, EC 3.6.3.21
   L-arginine [periplasm] + ATP [cytosol] + H2O [cytosol] => ADP [cytosol] + L-arginine [cytosol] + H+ [cytosol] + phosphate [cytosol]

46. Y+Lat2 Utilized Transport, periplasmatic
   L-arginine [periplasm] + Ornithine [cytosol] <=> L-arginine [cytosol] + Ornithine [periplasm]

47. Ornithine diffusion extracellular to periplasm
   Ornithine [extracellular space] <=> Ornithine [periplasm]

48. L-asparagine diffusion extracellular to periplasm
   L-asparagine [extracellular space] <=> L-asparagine [periplasm]

49. L-asparagine reversible transport via proton symport, periplasmatic
   L-asparagine [periplasm] + H+ [periplasm] <=> L-asparagine [cytosol] + H+ [cytosol]

50. L-aspartate diffusion extracellular to periplasm
   L-aspartate [extracellular space] <=> L-aspartate [periplasm]

51. L-aspartate reversible transport via proton symport, periplasmatic
   L-aspartate [periplasm] + H+ [periplasm] <=> L-aspartate [cytosol] + H+ [cytosol]

52. chenodeoxycholate diffusion extracellular to periplasm
   chenodeoxycholate [extracellular space] <=> chenodeoxycholate [periplasm]

53. calcium(2+) diffusion extracellular to periplasm, EC 3.6.3.8
   calcium(2+) [extracellular space] <=> calcium(2+) [periplasm]

54. Calcium transport via proton antiport, irreversible, periplasmatic
   calcium(2+) [periplasm] + H+ [cytosol] => calcium(2+) [cytosol] + H+ [periplasm]

55. cadmium transport out via ABC system, periplasmatic
   ATP [cytosol] + Cadmium [cytosol] + H2O [cytosol] => ADP [cytosol] + Cadmium [periplasm] + H+ [cytosol] + phosphate [cytosol]

56. Cadmium diffusion extracellular to periplasm
   Cadmium [extracellular space] <=> Cadmium [periplasm]

57. L-cysteinylglycine diffusion extracellular to periplasm
   L-cysteinylglycine [extracellular space] <=> L-cysteinylglycine [periplasm]

58. L-cysteinylglycine transport via ABC system, periplasmatic
   ATP [cytosol] + L-cysteinylglycine [periplasm] + H2O [cytosol] => ADP [cytosol] + L-cysteinylglycine [cytosol] + H+ [cytosol] + phosphate [cytosol]

59. Chloramphenicol diffusion extracellular to periplasm
   Chloramphenicol [extracellular space] <=> Chloramphenicol [periplasm]

60. Chloramphenicol transport, reversible, hypothetical reaction, periplasmatic
   Chloramphenicol [periplasm] <=> Chloramphenicol [cytosol]

61. Cholate diffusion extracellular to periplasm
   Cholate [extracellular space] <=> Cholate [periplasm]

62. Choline diffusion extracellular to periplasm
   Choline [extracellular space] <=> Choline [periplasm]

63. choline transport via proton symport, reversible, periplasmatic
   Choline [periplasm] + H+ [periplasm] <=> Choline [cytosol] + H+ [cytosol]

64. Citrate diffusion extracellular to periplasm
   Citrate [extracellular space] <=> Citrate [periplasm]

65. citrate transport in via proton symport, periplasmatic
   Citrate [periplasm] + H+ [periplasm] => Citrate [cytosol] + H+ [cytosol]

66. iron (III) dicitrate transport via ABC system, periplasmatic
   ATP [cytosol] + 2 Citrate [periplasm] + Fe3+ [periplasm] + H2O [cytosol] => ADP [cytosol] + 2 Citrate [cytosol] + Fe3+ [cytosol] + H+ [cytosol] + phosphate [cytosol]

67. Chloride diffusion extracellular to periplasm
   Chloride [extracellular space] <=> Chloride [periplasm]

68. Major Facilitator(MFS) TCDB:2.A.1.14.6, periplasmatic
   Chloride [periplasm] <=> Chloride [cytosol]

69. carbon dioxide diffusion extracellular to periplasm
   CO2 [extracellular space] <=> CO2 [periplasm]

70. CO2 Transporter via Diffusion, periplasmatic
   CO2 [periplasm] <=> CO2 [cytosol]

71. Co2+ diffusion extracellular to periplasm
   Co2+ [extracellular space] <=> Co2+ [periplasm]

72. cobalt transport in/out via permease (no H+), periplasmatic
   Co2+ [cytosol] <=> Co2+ [periplasm]

73. Cu2+ diffusion extracellular to periplasm
   Cu2+ [extracellular space] <=> Cu2+ [periplasm]

74. Copper transport via ABC system, periplasmatic
   ATP [cytosol] + Cu2+ [periplasm] + H2O [cytosol] => ADP [cytosol] + Cu2+ [cytosol] + H+ [cytosol] + phosphate [cytosol]

75. Copper export via ATPase, periplasmatic
   ATP [cytosol] + Cu2+ [cytosol] + H2O [cytosol] => ADP [cytosol] + Cu2+ [periplasm] + H+ [cytosol] + phosphate [cytosol]

76. L-cysteine diffusion extracellular to periplasm
   L-cysteine [extracellular space] <=> L-cysteine [periplasm]

77. L-cysteine reversible transport via proton symport, periplasmatic
   L-cysteine [periplasm] + H+ [periplasm] <=> L-cysteine [cytosol] + H+ [cytosol]

78. Clonazepam diffusion extracellular to periplasm
   Clonazepam [extracellular space] <=> Clonazepam [periplasm]

79. Clonazepam transport, reversible, hypothetical reaction, periplasmatic
   Clonazepam [periplasm] <=> Clonazepam [cytosol]

80. deoxycholic acid diffusion extracellular to periplasm
   deoxycholic acid [extracellular space] <=> deoxycholic acid [periplasm]

81. Gemcitabine diffusion extracellular to periplasm
   Gemcitabine [extracellular space] <=> Gemcitabine [periplasm]

82. Cytidine Deaminase (Gemcitabine), periplasmatic
   Gemcitabine + H2O + H+ => 2,2-Difluorodeoxyuridine + Ammonium  (periplasm)

83. 2,2-Difluorodeoxyuridine diffusion extracellular to periplasm
   2,2-Difluorodeoxyuridine [extracellular space] <=> 2,2-Difluorodeoxyuridine [periplasm]

84. glycochenodeoxycholate diffusion extracellular to periplasm
   glycochenodeoxycholate [extracellular space] <=> glycochenodeoxycholate [periplasm]

85. Dimethyl sulfoxide diffusion extracellular to periplasm
   Dimethyl sulfoxide [extracellular space] <=> Dimethyl sulfoxide [periplasm]

86. Dimethyl sulfide diffusion extracellular to periplasm
   Dimethyl sulfide [extracellular space] <=> Dimethyl sulfide [periplasm]

87. 2-deoxy-D-ribose diffusion extracellular to periplasm
   2-deoxy-D-ribose [extracellular space] <=> 2-deoxy-D-ribose [periplasm]

88. Deoxyribose transport via ABC system, periplasmatic
   ATP [cytosol] + 2-deoxy-D-ribose [periplasm] + H2O [cytosol] => ADP [cytosol] + 2-deoxy-D-ribose [cytosol] + H+ [cytosol] + phosphate [cytosol]

89. ethanol diffusion extracellular to periplasm
   Ethanol [extracellular space] <=> Ethanol [periplasm]

90. ethanol reversible transport via proton symport, periplasmatic
   Ethanol [periplasm] + H+ [periplasm] <=> Ethanol [cytosol] + H+ [cytosol]

91. 5-Fluorocytosine diffusion extracellular to periplasm
   5-Fluorocytosine [extracellular space] <=> 5-Fluorocytosine [periplasm]

92. 5-fluorocytosine transport via Faciliated Diffusion, periplasmatic
   5-Fluorocytosine [periplasm] <=> 5-Fluorocytosine [cytosol]

93. Fe3+ diffusion extracellular to periplasm
   Fe3+ [extracellular space] <=> Fe3+ [periplasm]

94. iron (III) transport via ABC system, periplasmatic, EC 3.6.3.30
   ATP [cytosol] + Fe3+ [periplasm] + H2O [cytosol] => ADP [cytosol] + Fe3+ [cytosol] + H+ [cytosol] + phosphate [cytosol]

95. iron III transport, periplasmatic
   Fe3+ [periplasm] => Fe3+ [cytosol]

96. Folate diffusion extracellular to periplasm
   Folate [extracellular space] <=> Folate [periplasm]

97. Folate transport via ECF transporter, periplasmatic
   ATP [cytosol] + Folate [periplasm] + H2O [cytosol] => ADP [cytosol] + Folate [cytosol] + H+ [cytosol] + phosphate [cytosol]

98. Formate diffusion extracellular to periplasm
   Formate [extracellular space] <=> Formate [periplasm]

99. formate transport in via proton symport, periplasmatic
   Formate [periplasm] + H+ [periplasm] <=> Formate [cytosol] + H+ [cytosol]

100. D-Fructose diffusion extracellular to periplasm
   D-Fructose [extracellular space] <=> D-Fructose [periplasm]

101. D-fructose transport via PEP:Pyr PTS, periplasmatic
   D-Fructose [periplasm] + Phosphoenolpyruvate [cytosol] => D-Fructose 1-phosphate [cytosol] + Pyruvate [cytosol]

102. galactitol diffusion extracellular to periplasm
   galactitol [extracellular space] <=> galactitol [periplasm]

103. Galactitol transport via PEP:Pyr PTS, periplasmatic
   galactitol [periplasm] + Phosphoenolpyruvate [cytosol] => Galactitol 1-phosphate [cytosol] + Pyruvate [cytosol]

104. D-Galactose diffusion extracellular to periplasm
   D-Galactose [extracellular space] <=> D-Galactose [periplasm]

105. D-galactose transport via ABC system, periplasmatic, EC 3.6.3.17
   ATP [cytosol] + D-Galactose [periplasm] + H2O [cytosol] => ADP [cytosol] + D-Galactose [cytosol] + H+ [cytosol] + phosphate [cytosol]

106. Galactose Transport (Uniport), periplasmatic
   D-Galactose [periplasm] <=> D-Galactose [cytosol]

107. D-Glucosamine diffusion extracellular to periplasm
   D-Glucosamine [extracellular space] <=> D-Glucosamine [periplasm]

108. D-glucosamine transport via PEP:Pyr PTS, periplasmatic
   D-Glucosamine [periplasm] + Phosphoenolpyruvate [cytosol] => D-Glucosamine 6-phosphate [cytosol] + Pyruvate [cytosol]

109. glycolaldehyde diffusion extracellular to periplasm
   glycolaldehyde [extracellular space] <=> glycolaldehyde [periplasm]

110. Glycoaldehydye reversible transport, periplasmatic
   glycolaldehyde [periplasm] <=> glycolaldehyde [cytosol]

111. Glycocholate diffusion extracellular to periplasm
   glycocholate [extracellular space] <=> glycocholate [periplasm]

112. D-glucose diffusion extracellular to periplasm
   D-glucose [extracellular space] <=> D-glucose [periplasm]

113. D-glucose transport via ABC system, periplasmatic, EC 3.6.3.17
   ATP [cytosol] + D-glucose [periplasm] + H2O [cytosol] => ADP [cytosol] + D-glucose [cytosol] + H+ [cytosol] + phosphate [cytosol]

114. D-glucose transport via PEP:Pyr PTS, periplasmatic
   D-glucose [periplasm] + Phosphoenolpyruvate [cytosol] => D-Glucose 6-phosphate [cytosol] + Pyruvate [cytosol]

115. L-glutamine diffusion extracellular to periplasm
   L-glutamine [extracellular space] <=> L-glutamine [periplasm]

116. L-glutamine reversible transport via proton symport, periplasmatic
   L-glutamine [periplasm] + H+ [periplasm] <=> L-glutamine [cytosol] + H+ [cytosol]

117. L-glutamate diffusion extracellular to periplasm
   L-glutamate [extracellular space] <=> L-glutamate [periplasm]

118. Na+/glutamate symport (reversible), periplasmatic
   L-glutamate [periplasm] + Sodium [periplasm] <=> L-glutamate [cytosol] + Sodium [cytosol]

119. Glycyl-L-asparagine diffusion extracellular to periplasm
   Glycyl-L-asparagine [extracellular space] <=> Glycyl-L-asparagine [periplasm]

120. Glycyl-L-asparagine transport via ABC system, periplasmatic
   ATP [cytosol] + Glycyl-L-asparagine [periplasm] + H2O [cytosol] => ADP [cytosol] + Glycyl-L-asparagine [cytosol] + H+ [cytosol] + phosphate [cytosol]

121. Glycyl-L-aspartate diffusion extracellular to periplasm
   Glycyl-L-aspartate [extracellular space] <=> Glycyl-L-aspartate [periplasm]

122. Glycyl-L-aspartate transport via ABC system, periplasmatic
   ATP [cytosol] + Glycyl-L-aspartate [periplasm] + H2O [cytosol] => ADP [cytosol] + Glycyl-L-aspartate [cytosol] + H+ [cytosol] + phosphate [cytosol]

123. Glycerol 3-phosphate diffusion extracellular to periplasm
   Glycerol 3-phosphate [extracellular space] <=> Glycerol 3-phosphate [periplasm]

124. glycerol-3-phosphate transport in via proton symport irreversible, periplasmatic
   Glycerol 3-phosphate [periplasm] + H+ [periplasm] => Glycerol 3-phosphate [cytosol] + H+ [cytosol]

125. Gly-Cys diffusion extracellular to periplasm
   Gly-Cys [extracellular space] <=> Gly-Cys [periplasm]

126. Gly-Cys ABC transporter, periplasmatic
   ATP [cytosol] + Gly-Cys [periplasm] + H2O [cytosol] => ADP [cytosol] + Gly-Cys [cytosol] + H+ [cytosol] + phosphate [cytosol]

127. Glycerol diffusion extracellular to periplasm
   Glycerol [extracellular space] <=> Glycerol [periplasm]

128. Glycerol Transport via Channel, periplasmatic
   Glycerol [cytosol] <=> Glycerol [periplasm]

129. Glycyl-L-glutamine diffusion extracellular to periplasm
   Glycyl-L-glutamine [extracellular space] <=> Glycyl-L-glutamine [periplasm]

130. Glycyl-L-glutamine transport via ABC system, periplasmatic
   ATP [cytosol] + Glycyl-L-glutamine [periplasm] + H2O [cytosol] => ADP [cytosol] + Glycyl-L-glutamine [cytosol] + H+ [cytosol] + phosphate [cytosol]

131. Glycyl-L-glutamate diffusion extracellular to periplasm
   Glycyl-L-glutamate [extracellular space] <=> Glycyl-L-glutamate [periplasm]

132. Glycyl-L-glutamate transport via ABC system, periplasmatic
   ATP [cytosol] + Glycyl-L-glutamate [periplasm] + H2O [cytosol] => ADP [cytosol] + Glycyl-L-glutamate [cytosol] + H+ [cytosol] + phosphate [cytosol]

133. Glycylleucine diffusion extracellular to periplasm
   Glycylleucine [extracellular space] <=> Glycylleucine [periplasm]

134. Transport of Glycylleucine by the Apical Pept1 Amino Acid Transporters, periplasmatic
   Glycylleucine [periplasm] + H+ [periplasm] => Glycylleucine [cytosol] + H+ [cytosol]

135. Glycyl-L-methionine diffusion extracellular to periplasm
   Glycyl-L-methionine [extracellular space] <=> Glycyl-L-methionine [periplasm]

136. Glycyl-L-methionine transport via ABC system, periplasmatic
   ATP [cytosol] + Glycyl-L-methionine [periplasm] + H2O [cytosol] => ADP [cytosol] + Glycyl-L-methionine [cytosol] + H+ [cytosol] + phosphate [cytosol]

137. Glycylphenylalanine diffusion extracellular to periplasm
   Glycylphenylalanine [extracellular space] <=> Glycylphenylalanine [periplasm]

138. Glycyl-L-phenylalanine transport via ABC system, periplasmatic
   ATP [cytosol] + Glycylphenylalanine [periplasm] + H2O [cytosol] => ADP [cytosol] + Glycylphenylalanine [cytosol] + H+ [cytosol] + phosphate [cytosol]

139. Glycylproline diffusion extracellular to periplasm
   Glycylproline [extracellular space] <=> Glycylproline [periplasm]

140. Glycyl-L-proline transport via ABC system, periplasmatic
   ATP [cytosol] + Glycylproline [periplasm] + H2O [cytosol] => ADP [cytosol] + Glycylproline [cytosol] + H+ [cytosol] + phosphate [cytosol]

141. Glycyl-L-tyrosine diffusion extracellular to periplasm
   Glycyl-L-tyrosine [extracellular space] <=> Glycyl-L-tyrosine [periplasm]

142. Glycyl-L-tyrosine transport via ABC system, periplasmatic
   ATP [cytosol] + Glycyl-L-tyrosine [periplasm] + H2O [cytosol] => ADP [cytosol] + Glycyl-L-tyrosine [cytosol] + H+ [cytosol] + phosphate [cytosol]

143. Glycine diffusion extracellular to periplasm
   Glycine [extracellular space] <=> Glycine [periplasm]

144. Water diffusion extracellular to periplasm
   H2O [extracellular space] <=> H2O [periplasm]

145. H2O Transport via Diffusion, periplasmatic
   H2O [periplasm] <=> H2O [cytosol]

146. Hydrogen sulfide diffusion extracellular to periplasm
   Hydrogen sulfide [extracellular space] <=> Hydrogen sulfide [periplasm]

147. Hexadecanoate (n-C16:0) diffusion extracellular to periplasm
   Hexadecanoate (n-C16:0) [extracellular space] <=> Hexadecanoate (n-C16:0) [periplasm]

148. Hexadecanoate transport via proton symport, periplasmatic
   H+ [periplasm] + Hexadecanoate (n-C16:0) [periplasm] => H+ [cytosol] + Hexadecanoate (n-C16:0) [cytosol]

Subsystem: Transport, periplasmatic